Glycolysis / Gluconeogenesis in Escherichia coli str. K-12 substr. MG1655
Subsystem of Published model iJR904, a genome-scale metabolic model of Escherichia coli str. K-12 substr. MG1655. It holds 18 reactions and 29 genes.
The model file names no subsystems; reactions are grouped by the subsystem or pathway that their identifiers have in BiGG, VMH, KEGG or MetaCyc, so a group may be only a fragment of its pathway.

- D-Glycerate 2-phosphate ⇌ H2O + Phosphoenolpyruvate in the cytosol. enolase (EC 4.2.1.11), encoded by eno [b2779].
- ADP + H+ + Phosphoenolpyruvate → ATP + Pyruvate in the cytosol. pyruvate kinase (EC 2.7.1.40), encoded by pykA [b1854] or pykF [b1676].
- CoA + NAD+ + Pyruvate → Acetyl-CoA + CO2 + NADH in the cytosol. pyruvate dehydrogenase (EC 1.2.1, 1.2.1.51, 1.2.4.1), encoded by aceE [b0114] and lpd [b0116] and aceF [b0115].
- ATP + H2O + Pyruvate → AMP + 2 H+ + Phosphoenolpyruvate + Phosphate in the cytosol. phosphoenolpyruvate synthase (EC 2.7.9.2), encoded by ppsA [b1702].
- D-Glycerate 2-phosphate ⇌ 3-Phospho-D-glycerate in the cytosol. phosphoglycerate mutase (EC 5.4.2.1, 5.4.2.11, 5.4.2.12), encoded by gpmM [b3612] or ytjC [b4395] or gpmA [b0755].
- 3-Phospho-D-glycerate + ATP ⇌ 3-Phospho-D-glyceroyl phosphate + ADP in the cytosol. phosphoglycerate kinase (EC 2.7.2.3), encoded by pgk [b2926].
- Glyceraldehyde 3-phosphate + NAD+ + Phosphate ⇌ 3-Phospho-D-glyceroyl phosphate + H+ + NADH in the cytosol. glyceraldehyde-3-phosphate dehydrogenase (EC 1.2.1.12, 1.2.1.59), encoded by (gapC [b1417] and gapC [b1416]) or gapA [b1779].
- D-Fructose 6-phosphate ⇌ Dihydroxyacetone + Glyceraldehyde 3-phosphate in the cytosol. fructose 6-phosphate aldolase (EC 4.1.2), encoded by fsaA [b0825] or fsaB [b3946].
- D-Fructose 1,6-bisphosphate ⇌ Dihydroxyacetone phosphate + Glyceraldehyde 3-phosphate in the cytosol. fructose-bisphosphate aldolase (EC 4.1.2.13), encoded by ydjI [b1773] or fbaA [b2925] or fbaB [b2097].
- Dihydroxyacetone phosphate ⇌ Glyceraldehyde 3-phosphate in the cytosol. triose-phosphate isomerase (EC 5.3.1.1), encoded by tpiA [b3919].
- D-Fructose 1,6-bisphosphate + H2O → D-Fructose 6-phosphate + Phosphate in the cytosol. fructose-bisphosphatase (EC 3.1.3.11), encoded by fbp [b4232].
- ATP + D-Fructose 6-phosphate → ADP + D-Fructose 1,6-bisphosphate + H+ in the cytosol. phosphofructokinase (EC 2.7.1.11), encoded by pfkA [b3916] or pfkB [b1723].
- D-Glucose 6-phosphate ⇌ D-Fructose 6-phosphate in the cytosol. glucose-6-phosphate isomerase (EC 5.3.1.9), encoded by pgi [b4025].
- D-Glucose 1-phosphate + H2O → D-Glucose + Phosphate in the cytosol. Glucose-1-phosphatase (EC 3.1.3.10), encoded by agp [b1002].
- ATP + D-Glucose → ADP + D-Glucose 6-phosphate + H+ in the cytosol. hexokinase (D-glucose:ATP) (EC 2.7.1.1, 2.7.1.2), encoded by glk [b2388].
- Glycogen + Phosphate → D-Glucose 1-phosphate in the cytosol. glycogen phosphorylase, encoded by glgP [b3428] or malP [b3417].
- ATP + D-Glucose 1-phosphate + H+ → ADPglucose + Diphosphate in the cytosol. glucose-1-phosphate adenylyltransferase (EC 2.7.7.27), encoded by glgC [b3430].
- ADPglucose → ADP + Glycogen + H+ in the cytosol. glycogen synthase (ADPGlc) (EC 2.4.1.21), encoded by glgA [b3429].